Pyruvate metabolism in Yarrowia lipolytica (strain CLIB 122 / E 150)
Subsystem of Path2Models BMID000000140996, a genome-scale metabolic model of Yarrowia lipolytica (strain CLIB 122 / E 150). It holds 36 reactions and 43 genes.
The model assigns no subsystems; reactions are grouped by the KEGG pathway of their KEGG reaction, so a group may be only a fragment of its pathway. Arrows are two-way because the pipeline did not curate directions.

1. Acetaldehyde:NADP+ oxidoreductase (MNXR658_i), EC 1.2.1.3, 1.2.1.4, 1.2.1.5
   H2O + NADP(+) + acetaldehyde ⇌ 2 H(+) + acetate + NADPH  (intracellular)
   Genes: YALI0D07942g or YALI0F04444g or YALI0B01298g or YALI0C03025g or YALI0E00264g or YALI0F23793g

2. Acetaldehyde:NAD+ oxidoreductase (MNXR657_i), EC 1.17.1.4, 1.2.1.18, 1.2.1.19, 1.2.1.21, 1.2.1.22, 1.2.1.24, 1.2.1.28, 1.2.1.3, 1.2.1.31, 1.2.1.32, 1.2.1.36, 1.2.1.39, 1.2.1.41, 1.2.1.46, 1.2.1.47, 1.2.1.48, 1.2.1.5, 1.2.1.69, 1.2.1.8, 1.5.1.12
   H2O + acetaldehyde + NAD(+) ⇌ 2 H(+) + NADH(2-) + acetate  (intracellular)
   Genes: YALI0B01298g or YALI0C03025g or YALI0E00264g or YALI0F23793g or YALI0D07942g or YALI0F04444g

3. Acetyl-CoA hydrolase (MNXR429_i), EC 3.1.2.1
   H2O + acetyl-CoA(4-) ⇌ H(+) + CoA + acetate  (intracellular)
   Genes: YALI0E30965g

4. ATP:acetate adenylyltransferase (MNXR56306_i), EC 6.2.1.1
   H(+) + acetate + ATP ⇌ diphosphate(3-) + acetyl AMP  (intracellular)
   Genes: YALI0F05962g

5. acetyl adenylate:CoA acetyltransferase (MNXR56276_i), EC 6.2.1.1
   H(+) + AMP + acetyl-CoA(4-) ⇌ CoA + acetyl AMP  (intracellular)
   Genes: YALI0F05962g

6. Acetate:CoA ligase (ADP-forming) (MNXR9724_i), EC 6.2.1.13
   CoA + acetate + ATP ⇌ acetyl-CoA(4-) + ADP + phosphate  (intracellular)
   Genes: YALI0F05962g

7. acetyl-CoA:enzyme N6-(dihydrolipoyl)lysine S-acetyltransferase (MNXR15075_i), EC 2.3.1.12
   dihydrolipoylprotein + acetyl-CoA(4-) ⇌ CoA + [Dihydrolipoyllysine-residue acetyltransferase] S-acetyldihydrolipoyllysine  (intracellular)
   Genes: YALI0D23683g or YALI0D10131g or YALI0D20768g or YALI0E27005g or YALI0F20702g

8. R03270 (MNXR59470_i), EC 1.2.4.1
   H(+) + [Dihydrolipoyllysine-residue acetyltransferase] S-acetyldihydrolipoyllysine + Thiamine diphosphate ⇌ 2-Hydroxyethyl-ThPP + Enzyme N6-(lipoyl)lysine  (intracellular)
   Genes: YALI0E27005g or YALI0F20702g or YALI0D10131g or YALI0D20768g or YALI0D23683g

9. pyruvate:thiamin diphosphate acetaldehydetransferase (decarboxylating) (MNXR59103_i), EC 1.2.4.1, 2.2.1.6, 4.1.1.1
   H(+) + H(+) + pyruvate + Thiamine diphosphate ⇌ CO(2) + 2-Hydroxyethyl-ThPP  (intracellular)
   Genes: YALI0D10131g or YALI0E27005g or YALI0F20702g or YALI0C00253g or YALI0C09636g or YALI0D20768g or YALI0D23683g

10. ATP:oxaloacetate carboxy-lyase (transphosphorylating;phosphoenolpyruvate-forming) (MNXR4383_i), EC 4.1.1.49
   CO(2) + ADP + phosphoenolpyruvate ⇌ ATP + oxaloacetate  (intracellular)
   Genes: YALI0C16995g

11. (S)-malate:NAD+ oxidoreductase (MNXR3464_i), EC 1.1.1.299, 1.1.1.37, 1.1.1.38
   H(+) + NADH(2-) + oxaloacetate ⇌ NAD(+) + (S)-malate  (intracellular)
   Genes: YALI0D16753g or YALI0E14190g

12. (S)-malate hydro-lyase (fumarate-forming) (MNXR2338_i), EC 4.2.1.2
   H2O + fumarate(2-) ⇌ (S)-malate  (intracellular)
   Genes: YALI0C06776g

13. (S)-malate:NAD+ oxidoreductase (decarboxylating) (MNXR3470_i), EC 1.1.1.38, 1.1.1.39, 1.1.1.40, 4.1.1.3
   NAD(+) + (S)-malate ⇌ NADH(2-) + CO(2) + pyruvate  (intracellular)
   Genes: YALI0E18634g

14. pyruvate:ferredoxin 2-oxidoreductase (CoA-acetylating) (MNXR56605_i), EC 1.2.7.-, 1.2.7.1
   H(+) + CO(2) + reduced ferredoxin + acetyl-CoA(4-) ⇌ CoA + oxidized ferredoxin + pyruvate  (intracellular)
   Genes: YALI0D20768g or YALI0D23683g or YALI0E27005g or YALI0F20702g

15. ATP:pyruvate 2-O-phosphotransferase (MNXR4545_i), EC 2.7.1.40
   pyruvate + ATP ⇌ H(+) + ADP + phosphoenolpyruvate  (intracellular)
   Genes: YALI0F09185g or YALI0F09229g

16. NTP:pyruvate O2-phosphotransferase (MNXR15015_i), EC 2.7.1.40
   pyruvate + ribonucleoside triphosphate ⇌ ribonucleoside diphosphate + phosphoenolpyruvate  (intracellular)
   Genes: YALI0F09185g

17. phosphate:oxaloacetate carboxy-lyase (adding phosphate;phosphoenolpyruvate-forming) (MNXR4381_i), EC 4.1.1.31
   H(+) + oxaloacetate + phosphate ⇌ CO(2) + H2O + phosphoenolpyruvate  (intracellular)
   Genes: YALI0C16995g

18. GTP:oxaloacetate carboxy-lyase (adding GTP;phosphoenolpyruvate-forming) (MNXR55831_i), EC 4.1.1.32
   H(+) + oxaloacetate + GTP ⇌ CO(2) + GDP(2-) + phosphoenolpyruvate  (intracellular)
   Genes: YALI0C16995g

19. ITP:oxaloacetate carboxy-lyase (adding ITP; phosphoenolpyruvate-forming) (MNXR57656_i), EC 4.1.1.32, 4.1.1.49
   H(+) + CO(2) + phosphoenolpyruvate + IDP ⇌ ITP(3-) + oxaloacetate  (intracellular)
   Genes: YALI0C16995g

20. Pyruvate:carbon-dioxide ligase (ADP-forming) (MNXR4112_i), EC 6.4.1.1
   pyruvate + ATP + bicarbonate ⇌ H(+) + oxaloacetate + ADP + phosphate  (intracellular)
   Genes: YALI0C24101g

21. (S)-Lactate:oxaloacetate oxidoreductase (MNXR6946_i), EC 1.1.99.7
   pyruvate + (S)-malate ⇌ (S)-lactate + oxaloacetate  (intracellular)
   Genes: YALI0E21307g

22. (S)-Lactate:ferricytochrome-c 2-oxidoreductase (MNXR3190_i), EC 1.1.2.3
   2 H(+) + pyruvate + 2 ferrocytochrome c ⇌ (S)-lactate + 2 ferricytochrome c  (intracellular)
   Genes: YALI0E21307g

23. (R)-Lactate:ferricytochrome-c 2-oxidoreductase (MNXR1397_i), EC 1.1.2.4
   2 H(+) + pyruvate + 2 ferrocytochrome c ⇌ 2 ferricytochrome c + (R)-lactate  (intracellular)
   Genes: YALI0E03212g

24. (R)-S-Lactoylglutathione hydrolase (MNXR2772_i), EC 3.1.2.6
   H(+) + (R)-lactate + glutathione ⇌ (R)-S-lactoylglutathionate(1-) + H2O  (intracellular)
   Genes: YALI0D06974g

25. (R)-S-Lactoylglutathione methylglyoxal-lyase (isomerizing) (MNXR3231_i), EC 4.4.1.5
   methylglyoxal + glutathione ⇌ (R)-S-lactoylglutathionate(1-)  (intracellular)
   Genes: YALI0E24057g

26. (S)-Lactate:NAD+ oxidoreductase (MNXR3215_i), EC 1.1.1.27
   H(+) + NADH(2-) + pyruvate ⇌ (S)-lactate + NAD(+)  (intracellular)
   Genes: YALI0E21307g

27. enzyme N6-(dihydrolipoyl)lysine:NAD+ oxidoreductase (MNXR60456_i), EC 1.8.1.4
   H(+) + NADH(2-) + Enzyme N6-(lipoyl)lysine ⇌ dihydrolipoylprotein + NAD(+)  (intracellular)
   Genes: YALI0D20768g or YALI0E16929g or YALI0E33517g or YALI0D08690g or YALI0D23815g or YALI0F05038g or YALI0D10131g or YALI0D23683g or YALI0E27005g or YALI0F20702g

28. oxaloacetate carboxy-lyase (pyruvate-forming) (MNXR3932_i), EC 1.1.1.38, 1.1.1.40, 4.1.1.-, 4.1.1.3
   H(+) + oxaloacetate ⇌ CO(2) + pyruvate  (intracellular)
   Genes: YALI0C24101g

29. Acetyl-CoA:formate C-acetyltransferase (MNXR4175_i), EC 1.97.1.4, 2.3.1.54
   CoA + pyruvate ⇌ acetyl-CoA(4-) + formate  (intracellular)
   Genes: YALI0D20768g or YALI0D23683g or YALI0E27005g or YALI0F20702g

30. Acetyl-CoA:acetyl-CoA C-acetyltransferase (MNXR341_i), EC 2.3.1.16, 2.3.1.9
   CoA + acetoacetyl-CoA(4-) ⇌ 2 acetyl-CoA(4-)  (intracellular)
   Genes: YALI0B08536g or YALI0E11099g

31. acetyl-CoA:3-methyl-2-oxobutanoate C-acetyltransferase (thioester-hydrolysing, carboxymethyl-forming) (MNXR3135_i), EC 2.3.3.13, 4.1.3.12
   H2O + acetyl-CoA(4-) + 3-methyl-2-oxobutanoate ⇌ H(+) + CoA + (2S)-2-isopropylmalate(2-)  (intracellular)
   Genes: YALI0B07447g

32. acetyl-CoA:2-oxoglutarate C-acetyltransferase (thioester-hydrolysing, carboxymethyl forming) (MNXR2925_i), EC 2.3.3.14, 4.1.3.21
   H2O + 2-oxoglutarate + acetyl-CoA(4-) ⇌ H(+) + (2R)-homocitrate + CoA  (intracellular)
   Genes: YALI0F31075g

33. acetyl-CoA:glyoxylate C-acetyltransferase (thioester-hydrolysing, carboxymethyl-forming) (MNXR3388_i), EC 2.3.3.9, 4.1.3.2
   H2O + acetyl-CoA(4-) + glyoxylate ⇌ H(+) + CoA + (S)-malate  (intracellular)
   Genes: YALI0D19140g or YALI0E15708g

34. Acetyl-CoA:carbon-dioxide ligase (ADP-forming) (MNXR358_i), EC 6.4.1.2
   H(+) + malonyl-CoA(5-) + ADP + phosphate ⇌ acetyl-CoA(4-) + ATP + bicarbonate  (intracellular)
   Genes: YALI0C11407g

35. ATP:pyruvate,water phosphotransferase (MNXR4414_i), EC 2.7.9.2
   H2O + pyruvate + ATP ⇌ 2 H(+) + AMP + phosphoenolpyruvate + phosphate  (intracellular)
   Genes: YALI0F09185g

36. Succinate:ubiquinone oxidoreductase (MNXR35686_i), EC 1.3.5.1
   succinate(2-) + Ubiquinone ⇌ Ubiquinol + fumarate(2-)  (intracellular)
   Genes: YALI0A14784g or YALI0D11374g or YALI0D23397g or YALI0E29667g

Genes: YALI0B01298g, YALI0C03025g, YALI0E00264g, YALI0F23793g, YALI0D07942g, YALI0F04444g, YALI0D10131g, YALI0E27005g, YALI0F20702g, YALI0C00253g, YALI0C09636g, YALI0D20768g, YALI0D23683g, YALI0F09185g, YALI0F09229g, YALI0E16929g, YALI0E33517g, YALI0D08690g, YALI0D23815g, YALI0F05038g, YALI0C16995g, YALI0A14784g, YALI0D11374g, YALI0D23397g, YALI0E29667g, YALI0C06776g, YALI0D16753g, YALI0E14190g, YALI0C24101g, YALI0B08536g, YALI0E11099g, YALI0B07447g, YALI0F31075g, YALI0E24057g, YALI0E03212g, YALI0D06974g, YALI0E18634g, YALI0D19140g, YALI0E15708g, YALI0E21307g, YALI0F05962g, YALI0E30965g, YALI0C11407g